EMBL GEMs Corynebacterium ihumii GD7: Exchange and demand reactions
Organism: Corynebacterium ihumii GD7
111 reactions.

Boundary reactions, extracellular space, both ways: H2O; H+; 2-Phosphoglycolate; L-Leucine; L-Alanine; Chloride; L-alanine-D-glutamate-meso-2,6-diaminoheptanedioate-D-alanine; 4-Aminobutanoate; Acetaldehyde; Choline; Phosphate; Acetyl-cystine-bimane; Inosine; Ammonium; L-Malate; D-Alanine; L-Glutamine; Glycine; L-Serine; L-Threonine; L-Arginine; Cys-Gly; N-Acetyl-D-glucosamine(anhydrous)N-Acetylmuramic acid; Fe3+; L-Lysine; L-Aspartate; L-Phenylalanine; Arsenite; Arsenate; Potassium; L-Proline; Beta-Alanine; Bimane; R R 2 3 Butanediol; Calcium; Citrate; Magnesium; Mn2+; Co2+; Zinc; Succinate; Cold adapted KDO(2)-lipid (A); CMP; CO2; Cu2+; O2; L-Glutamate; Cytidine; Decanoate (n-C10:0); D-Lactate; Deoxyribose; D-Serine; Hexadecanoate (n-C16:0); Hexadecenoate (n-C16:1); Octadecanoate (n-C18:0); Octadecenoate (n-C18:1); Tetradecanoate (n-C14:0); Ethanolamine; Formaldehyde; Fe2+; Enterochelin; Fe-enterobactin; Folate; Fumarate; Sn-Glycero-3-phosphoethanolamine; D-Glucuronate; Glycerol 3-phosphate; Glycine betaine; Glycolate; Guanine; Hydrogen sulfide; 3-hydroxycinnamic acid; Protoheme; L-Histidine; 4-Hydroxyphenylacetate; 3-(3-hydroxy-phenyl)propionate; Hypoxanthine; Hexanoate (n-C6:0); Taurine; L-Isoleucine; L-Lactate; Maltoheptaose; L-Methionine; NMN; Nitrite; UMP; Nitric oxide; Undecaprenyl diphosphate galactose-rhamnose-mannose-abequose-acetyl; Phthiocerol dimycocerosate A (Mtb); (R)-Pantothenate; Propionate (n-C3:0); Putrescine; Sulfate; L-Tryptophan; L-Tyrosine; L-Valine; Raffinose; Spermidine; Salmochelin-S4-Fe-III; Salmochelin-S4; Shikimate; Sulfur; Sucrose; L-tartrate; Tetradecenoate (n-C14:1); Uracil.

Boundary reactions, cytosol, leaves the system: 4-Hydroxy-benzyl alcohol; 5'-deoxyribose; 4-hydroxy-5-methyl-3(2H)-furanone; Lipoate (protein bound); Siroheme.